Pathway: Biosynthesis of secondary metabolites - Candidate division SR1 bacterium RAAC1_SR1_1
KEGG pathway srb01110
Organism: Candidate division SR1 bacterium RAAC1_SR1_1 (Prokaryotes > Bacteria > Bacteria incertae sedis > unclassified Absconditabacteria)
Genes are placed on KEGG's reference pathway by orthology. The organism may not use every step.
Only part of this genome's gene assignments is listed here.
Class: Pathway map

C10-C20 isoprenoid biosynthesis, bacteria (module M00364, partly present)
Step 1: Dimethylallyl diphosphate + Isopentenyl diphosphate <=> Geranyl diphosphate. Dimethylallyl diphosphate + Isopentenyl diphosphate <=> Diphosphate + Geranyl diphosphate (R01658, EC 2.5.1.1). Catalysed by geranylgeranyl diphosphate synthase, type I: P148_SR1C001G0058.
Step 2: Geranyl diphosphate + Isopentenyl diphosphate <=> trans,trans-Farnesyl diphosphate. Geranyl diphosphate + Isopentenyl diphosphate <=> Diphosphate + trans,trans-Farnesyl diphosphate (R02003, EC 2.5.1.10). Catalysed by geranylgeranyl diphosphate synthase, type I: P148_SR1C001G0058.
Step 3: trans,trans-Farnesyl diphosphate + Isopentenyl diphosphate <=> Geranylgeranyl diphosphate. trans,trans-Farnesyl diphosphate + Isopentenyl diphosphate <=> Diphosphate + Geranylgeranyl diphosphate (R02061, EC 2.5.1.29). Catalysed by geranylgeranyl diphosphate synthase, type I: P148_SR1C001G0058.

Further reactions
- D-Ribulose 1,5-bisphosphate <=> 2-Phosphoglycolate + 3-Phospho-D-glycerate. D-Ribulose 1,5-bisphosphate + Oxygen <=> 3-Phospho-D-glycerate + 2-Phosphoglycolate (R03140, EC 4.1.1.39). Catalysed by ribulose-bisphosphate carboxylase large chain: P148_SR1C001G0674.
- dTDP-4-oxo-6-deoxy-D-glucose <=> dTDP-4-dehydro-beta-L-rhamnose (R06514, EC 5.1.3.13). Catalysed by dTDP-4-dehydrorhamnose 3,5-epimerase: P148_SR1C001G0648.
- Phenylpyruvate <=> L-Phenylalanine. L-Phenylalanine + 2-Oxoglutarate <=> Phenylpyruvate + L-Glutamate (R00694, EC 2.6.1.1). Catalysed by aspartate aminotransferase: P148_SR1C001G0551.
- trans,trans-Farnesyl diphosphate <=> di-trans,poly-cis-Undecaprenyl diphosphate. trans,trans-Farnesyl diphosphate + 8 Isopentenyl diphosphate <=> di-trans,poly-cis-Undecaprenyl diphosphate + 8 Diphosphate (R06447, EC 2.5.1.31). Catalysed by undecaprenyl diphosphate synthase: P148_SR1C001G0475.
- L-Aspartate <=> Oxaloacetate. L-Aspartate + 2-Oxoglutarate <=> Oxaloacetate + L-Glutamate (R00355, EC 2.6.1.1). Catalysed by aspartate aminotransferase: P148_SR1C001G0551.
- Pyruvate <=> Phosphoenolpyruvate. ATP + Pyruvate <=> ADP + Phosphoenolpyruvate (R00200, EC 2.7.1.40). Catalysed by pyruvate kinase: P148_SR1C001G0224, P148_SR1C001G0537, P148_SR1C001G0946.
- Pyruvate <=> Acetyl-CoA. 2 Reduced ferredoxin + Acetyl-CoA + CO2 + 2 H+ <=> 2 Oxidized ferredoxin + Pyruvate + CoA (R01196, EC 1.2.7.11). Catalysed by 2-oxoglutarate/2-oxoacid ferredoxin oxidoreductase subunit alpha: P148_SR1C001G0449; 2-oxoglutarate/2-oxoacid ferredoxin oxidoreductase subunit beta: P148_SR1C001G0450.
- L-Tyrosine <=> 3-(4-Hydroxyphenyl)pyruvate. L-Tyrosine + 2-Oxoglutarate <=> 3-(4-Hydroxyphenyl)pyruvate + L-Glutamate (R00734, EC 2.6.1.1). Catalysed by aspartate aminotransferase: P148_SR1C001G0551.
- 2-Oxoglutarate <=> Succinyl-CoA. 2 Reduced ferredoxin + Succinyl-CoA + CO2 + 2 H+ <=> 2 Oxidized ferredoxin + 2-Oxoglutarate + CoA (R01197, EC 1.2.7.11, 1.2.7.3). Catalysed by 2-oxoglutarate/2-oxoacid ferredoxin oxidoreductase subunit alpha: P148_SR1C001G0449; 2-oxoglutarate/2-oxoacid ferredoxin oxidoreductase subunit beta: P148_SR1C001G0450.
- 2-Phospho-D-glycerate <=> Phosphoenolpyruvate. 2-Phospho-D-glycerate <=> Phosphoenolpyruvate + H2O (R00658, EC 4.2.1.11). Catalysed by enolase 1/2/3: P148_SR1C001G0137.
- 2-Phospho-D-glycerate <=> 3-Phospho-D-glycerate (R01518, EC 5.4.2.12). Catalysed by 2,3-bisphosphoglycerate-independent phosphoglycerate mutase: P148_SR1C001G0147.
- D-Glyceraldehyde 3-phosphate <=> Glycerone phosphate (R01015, EC 5.3.1.1). Catalysed by triosephosphate isomerase (TIM): P148_SR1C001G0257.
- L-Asparagine <=> L-Aspartate. L-Asparagine + H2O <=> L-Aspartate + Ammonia (R00485, EC 3.5.1.1). Catalysed by L-asparaginase: P148_SR1C001G0724.

Other genes on the map
- P148_SR1C001G0082: hypothetical protein [K01006; EC 2.7.9.1]
